SRR9274769.asm1 (Gibbons-Lab/2021_microbiome_course_data): Glycine and Serine Metabolism
Organism: an organism or community that the file does not name
13 reactions and 15 genes.
The model file names no subsystems; reactions are grouped by the subsystem or pathway that their identifiers have in BiGG, VMH, KEGG or MetaCyc, so a group may be only a fragment of its pathway.

- 4-Hydroxy-L-threonine <=> Glycolaldehyde + Glycine in the cytosol. 4-hydroxy-L-threonine aldolase, no gene assigned.
- L-Serine + 5,6,7,8-Tetrahydrofolate <=> Glycine + H2O + 5,10-Methylenetetrahydrofolate in the cytosol. Glycine hydroxymethyltransferase, reversible (EC 2.1.2.1), encoded by k141_76_11 or k141_89_80.
- (S)-2-Hydroxyglutarate + NAD+ <=> 2-Oxoglutarate + H+ + NADH in the cytosol. (S)-alpha-hydroxyglutarate dehydrogenase (EC 1.1.1.272, 1.1.1.399), encoded by k141_24_102.
- ATP + (R)-Glycerate => D-Glycerate 2-phosphate + ADP + H+ in the cytosol. Glycerate kinase (EC 2.7.1.165, 2.7.1.31), encoded by k141_97_6.
- L-Aspartate 4-semialdehyde + H+ + NADH => L-Homoserine + NAD+ in the cytosol. Homoserine dehydrogenase  NADH   irreversible (EC 1.1.1.3), encoded by k141_82_23.
- 3-Phospho-D-glycerate + NAD+ => 3-Phosphohydroxypyruvate + H+ + NADH in the cytosol. Phosphoglycerate dehydrogenase (EC 1.1.1.95), encoded by k141_24_102 or k141_26_82 or k141_89_16.
- 3-Phosphohydroxypyruvate + L-Glutamate => 2-Oxoglutarate + O-Phospho-L-serine in the cytosol. Phosphoserine transaminase (EC 2.6.1.52), encoded by k141_26_4.
- H2O + O-Phospho-L-serine => Phosphate + L-Serine in the cytosol. Phosphoserine phosphatase (L-serine) (EC 3.1.3.3), encoded by k141_19_155 or k141_76_34 or (k141_19_155 and k141_93_75).
- L-Serine => Ammonium + Pyruvate in the cytosol. L-serine deaminase (EC 4.3.1.15, 4.3.1.17, 4.3.1.19), encoded by k141_34_47 or k141_36_5.
- H2O + O-Phospho-L-serine => Phosphate + L-Serine in the periplasm. Phospho-L-serine phosphatase (periplasmic) (EC 3.1.3.3), encoded by k141_68_30.
- D-Serine => Ammonium + Pyruvate in the cytosol. D-serine deaminase (EC 4.3.1.18), encoded by k141_36_5.
- (S)-2-Hydroxyglutarate + O2 => 2-Oxoglutarate + Hydrogen peroxide in the cytosol. S-2-hydroxyglutarate oxidase, no gene assigned.
- NAD+ + L-Threonine => L-2-Amino-3-oxobutanoate + H+ + NADH in the cytosol. L-threonine dehydrogenase (EC 1.1.1.103), encoded by k141_19_7.